beta-Lactam resistance - Xanthomonas citri pv. citri UI7
KEGG pathway xcu01501
Organism: Xanthomonas citri pv. citri UI7 (Prokaryotes > Bacteria > other Gammaproteobacteria > Xanthomonas)
Genes are placed on KEGG's reference pathway by orthology. The organism may not use every step.
Class: Human Diseases > Drug resistance: antimicrobial

The beta-lactam antibiotics are the most widely used group of antibiotics, which exert their effect by interfering with the structural crosslinking of peptidoglycans in bacterial cell walls. Over the past decades, a rapid increase in the number of beta-lactam-resistant clinical isolates is observed. Bacterial resistance to beta-lactam antibiotics can be achieved by any of the following strategies: producing inactivating enzymes called beta-lactamases, altering the beta-lactam targets of penicillin-binding proteins (PBPs), reducing transport of beta-lactams into the periplasmic space via changes in porins, and using the mechanisms for exclusion of beta-lactams by way of efflux pumps. Resistance may result from intrinsic properties of organisms, through gene mutations, and through plasmid- and transposon-specified genes.

Interactions and regulation (reference wiring, genes placed by orthology):
- UDPMurNAc(oyl-L-Ala-D-gamma-Glu-L-Lys-D-Ala-D-Ala) inhibits J159_03320 [ampR].
- J159_03320 [ampR] represses expression of J159_03219 [ampC].
- J159_01474 [nagZ] indirectly inhibits J159_03522 [blaI].
- J159_03522 [blaI] represses expression of J159_03319 [penP].
- J159_03219 [ampC] inhibits beta-Lactam antibiotics.
- beta-Lactam antibiotics inhibits J159_03545 [mrcA], J159_00777 [mrdA], J159_00896 [ftsI] and the complex of J159_02662 [acrB]/J159_03486 [acrB] + J159_02661 [acrA] group (J159_02661 [acrA], J159_03487 [acrA], J159_03010 [acrA], J159_02211 [acrA]) + J159_03623 [tolC]/J159_03008 [oprM].
- beta-Lactam antibiotics indirectly activates J159_04052 [ampG].
- beta-Lactam antibiotics activates J159_03521 [blaR1]/J159_00181 [blaR1].
- J159_03521 [blaR1]/J159_00181 [blaR1] inhibits J159_03522 [blaI].
- J159_04052 [ampG] indirectly activates J159_01474 [nagZ].
- J159_01474 [nagZ] indirectly inhibits J159_03320 [ampR].
- J159_03319 [penP] inhibits beta-Lactam antibiotics.

Genes:
- J159_04052: Na+/melibiose symporter [K08218]
- J159_01474: Beta-glucosidase-related glycosidase [K01207; EC 3.2.1.52]
- J159_03320: Transcriptional regulator [K17850]
- J159_03219: Beta-lactamase class C and other penicillin binding protein [K01467; EC 3.5.2.6]
- J159_03521: TonB family C-terminal domain [K02172]
- J159_00181: Antirepressor regulating drug resistance, predicted signal transduction N-terminal membrane component [K02172]
- J159_03522: putative transcriptional regulator [K02171]
- J159_03319: Beta-lactamase class A [K17836; EC 3.5.2.6]
- J159_02661: RND family efflux transporter, MFP subunit [K03585]
- J159_03487: RND family efflux transporter, MFP subunit [K03585]
- J159_03010: RND family efflux transporter, MFP subunit [K03585]
- J159_02211: RND family efflux transporter, MFP subunit [K03585]
- J159_02662: The (Largely Gram-negative Bacterial) Hydrophobe/Amphiphile Efflux-1 (HAE1) Family [K18138]
- J159_03486: Cation/multidrug efflux pump [K18138]
- J159_03008: efflux transporter, outer membrane factor (OMF) lipoprotein, NodT family [K18139]
- J159_03623: type I secretion outer membrane protein, TolC family [K12340]
- J159_03545: penicillin-binding protein, 1A family [K05366; EC 2.4.99.28, 3.4.16.4]
- J159_00777: peptidoglycan glycosyltransferase [K05515; EC 3.4.16.4]
- J159_00896: peptidoglycan synthetase FtsI [K03587; EC 3.4.16.4]

Modules complete in this genome:
- beta-Lactam resistance, Bla system (M00627)
